Transport in Mycobacterium saskatchewanense
Subsystem of 220927.3 (emmamglass/ProbioticsAndWomensHealth), a genome-scale metabolic model of Mycobacterium saskatchewanense. It holds 41 reactions.
The model file names no subsystems; reactions are grouped by the subsystem or pathway that their identifiers have in BiGG, VMH, KEGG or MetaCyc, so a group may be only a fragment of its pathway.

- 2 NADPH [cytosol] + O2 [cytosol] + 14 H+ [cytosol] => 2 H2O [extracellular] + 12 H+ [extracellular] + 2 NADP [cytosol]. Light_rxn_1, no gene assigned.
- Mg [extracellular] + H2O [extracellular] + ATP [cytosol] => ADP [cytosol] + Phosphate [cytosol] + H+ [cytosol] + Mg [cytosol]. Mg2+-Importing Atpase (EC 3.6.3.2, 7.2.2.m), no gene assigned.
- 2 Phosphate [extracellular] + D-mannose-6-phosphate [extracellular] <=> 2 Phosphate [cytosol] + D-mannose-6-phosphate [cytosol]. Mannose-6-phosphate transport via phosphate antiport (periplasm), no gene assigned.
- D-mannose-6-phosphate [extracellular] + H+ [extracellular] <=> H+ [cytosol] + D-mannose-6-phosphate [cytosol]. MAN6P transport in/out via proton symport, no gene assigned.
- 2 L-Leucine [extracellular] + 2 H+ [extracellular] <=> 2 H+ [cytosol] + 2 L-Leucine [cytosol]. Cotransport of L-leucine and H+, no gene assigned.
- BIOT [extracellular] <=> BIOT [cytosol]. TRANS-RXN0-240.cp, no gene assigned.
- Adenosine [extracellular] <=> Adenosine [cytosol]. adenosine transport via diffusion (extracellular to periplasm), no gene assigned.
- L-Tryptophan [extracellular] <=> L-Tryptophan [cytosol]. tryptophan uptake, no gene assigned.
- Oxaloacetate [extracellular] + H+ [extracellular] + 2 Na+ [extracellular] <=> CO2 [cytosol] + Pyruvate [cytosol] + 2 Na+ [cytosol]. Oxaloacetate Decarboxylase (na pump), no gene assigned.
- Sulfite [extracellular] + 3 methymenaquinol 7 [extracellular] <=> 3 methylmenaquinone 7 [cytosol] + 3 H2O [cytosol] + H2S [cytosol]. Sulfite Reductase (methylmenaquinone), no gene assigned.
- Tetrathionate [extracellular] + methymenaquinol 7 [extracellular] <=> 2 H2S2O3 [cytosol] + methylmenaquinone 7 [cytosol]. Tetrathionate Reductase, no gene assigned.
- 2 L-Methionine [extracellular] + 2 H+ [extracellular] <=> 2 L-Methionine [cytosol] + 2 H+ [cytosol]. Cotransport of L-methionine and H+, no gene assigned.
- L-Valine [extracellular] + H2O [extracellular] + ATP [cytosol] => ADP [cytosol] + Phosphate [cytosol] + H+ [cytosol] + L-Valine [cytosol]. Nonpolar-Amino-Acid-Transporting Atpase (EC 3.6.3.22), no gene assigned.
- Co2+ [extracellular] <=> Co2+ [cytosol]. cobalt (Co+2) transport via diffusion (extracellular to periplasm), no gene assigned.
- Thiamin [extracellular] + H2O [extracellular] + ATP [cytosol] => ADP [cytosol] + Phosphate [cytosol] + H+ [cytosol] + Thiamin [cytosol]. Thiamine Transport Via Abc System (EC 7.6.2.p), no gene assigned.
- Riboflavin [extracellular] <=> Riboflavin [cytosol]. Riboflavin permease, no gene assigned.
- 2 L-Phenylalanine [extracellular] + 2 H+ [extracellular] <=> 2 L-Phenylalanine [cytosol] + 2 H+ [cytosol]. Cotransport of L-phenylalanine and H+, no gene assigned.
- Citrulline [extracellular] <=> Citrulline [cytosol]. TRANS-RXN-227.cm, no gene assigned.
- Pyridoxol [extracellular] <=> Pyridoxol [cytosol]. Vitamin B6 Transport (Plasma Membrane), no gene assigned.
- Oxaloacetate [extracellular] + H+ [extracellular] + Citrate [extracellular] <=> Oxaloacetate [cytosol] + H+ [cytosol] + Citrate [cytosol]. JM_Cre_733, no gene assigned.
- H+ [extracellular] + Sulfite [extracellular] <=> H+ [cytosol] + Sulfite [cytosol]. sulfate transport exchange via proton symport, no gene assigned.
- Phosphoenolpyruvate [cytosol] + D-Fructose [extracellular] => Pyruvate [cytosol] + D-fructose-6-phosphate [cytosol]. Fructose transport via PEP:Pyr PTS (f6p generating) (periplasm), no gene assigned.
- H2O [extracellular] + ATP [cytosol] + Ca2+ [extracellular] <=> ADP [cytosol] + Phosphate [cytosol] + Ca2+ [cytosol] + H+ [cytosol]. calcium efflux  via ABC system (EC 3.6.3.-, 3.6.3.8, 7.2.2.h), no gene assigned.
- PAN [extracellular] <=> PAN [cytosol]. Pantothenate transport via diffusion (extracellular to periplasm), no gene assigned.
- Mn2+ [extracellular] + H2O [extracellular] + ATP [cytosol] <=> Mn2+ [cytosol] + ADP [cytosol] + Phosphate [cytosol] + H+ [cytosol]. Abc-Type Manganese Permease Complex (EC 3.6.3.35, 3.A.1.15.-, 7.2.2.c), no gene assigned.
- 2 Cl- [extracellular] + H+ [extracellular] <=> H+ [cytosol] + 2 Cl- [cytosol]. Chloride/Proton Antiport, no gene assigned.
- Thyminose [extracellular] + H2O [extracellular] + ATP [cytosol] => ADP [cytosol] + Phosphate [cytosol] + H+ [cytosol] + Thyminose [cytosol]. Monosaccharide-Transporting Atpase (EC 3.6.3.17), no gene assigned.
- 2 L-Serine [extracellular] + 2 H+ [extracellular] <=> 2 L-Serine [cytosol] + 2 H+ [cytosol]. Cotransport of L-serine and H+, no gene assigned.
- H+ [extracellular] + L-Asparagine [extracellular] <=> H+ [cytosol] + L-Asparagine [cytosol]. L-asparagine reversible transport via proton symport (periplasm), no gene assigned.
- L-Isoleucine [extracellular] + H2O [extracellular] + ATP [cytosol] => ADP [cytosol] + Phosphate [cytosol] + H+ [cytosol] + L-Isoleucine [cytosol]. Nonpolar-Amino-Acid-Transporting Atpase (EC 3.6.3.22), no gene assigned.
- L-Arginine [extracellular] + L-Glutamine [extracellular] <=> L-Arginine [cytosol] + L-Glutamine [cytosol]. sodium independent glutamine/arginine exchange, no gene assigned.
- D-Glucose [extracellular] + Phosphoenolpyruvate [cytosol] => Pyruvate [cytosol] + D-glucose-6-phosphate [cytosol]. D-Glucose Transport Via Pep:Pyr Pts, no gene assigned.
- 2 L-Alanine [extracellular] + 2 H+ [extracellular] <=> 2 L-Alanine [cytosol] + 2 H+ [cytosol]. Cotransport of L-alanine and H+, no gene assigned.
- L-Lysine [extracellular] + H+ [extracellular] <=> L-Lysine [cytosol] + H+ [cytosol]. L-Lysine Transport Out Via Proton Antiport Reversible, no gene assigned.
- 2 Glycine [extracellular] + 2 H+ [extracellular] <=> 2 Glycine [cytosol] + 2 H+ [cytosol]. Cotransport of L-glycine and H+, no gene assigned.
- L-Glutamate [extracellular] + L-Aspartate [extracellular] <=> L-Glutamate [cytosol] + L-Aspartate [cytosol]. aspartate-glutamate peroxisomal shuttle, no gene assigned.
- 2 H+ [extracellular] + 2 L-Histidine [extracellular] <=> 2 H+ [cytosol] + 2 L-Histidine [cytosol]. Cotransport of L-histidine and H+, no gene assigned.
- 2 H+ [extracellular] + 2 L-Cysteine [extracellular] <=> 2 H+ [cytosol] + 2 L-Cysteine [cytosol]. Cotransport of L-cysteine and H+, no gene assigned.
- H+ [extracellular] + L-Proline [extracellular] <=> H+ [cytosol] + L-Proline [cytosol]. Trans-Rxnbwi-115637.Ce.Maizeexp.Pro_Pro, no gene assigned.
- H+ [extracellular] + L-Threonine [extracellular] <=> H+ [cytosol] + L-Threonine [cytosol]. Trans-Rxnbwi-115637.Ce.Maizeexp.Thr_Thr, no gene assigned.
- L-Tyrosine [extracellular] + H+ [extracellular] <=> H+ [cytosol] + L-Tyrosine [cytosol]. Trans-Rxnbwi-115637.Ce.Maizeexp.Tyr_Tyr (EC 2.A.3.1.-), no gene assigned.